One subsystem of AGORA2 Clostridium perfringens NCTC 8239, a genome-scale metabolic model of Clostridium perfringens NCTC 8239, version 2.01: 16 reactions and 18 genes.

- Glyceraldehyde 3-phosphate + H+ + Pyruvate -> CO2 + 1-deoxy-D-xylulose 5-phosphate in the cytosol. 1-deoxy-D-xylulose 5-phosphate synthase (EC 4.1.3.37), encoded by AC7_RS00160 or WP_003469044.1.
- 1-deoxy-D-xylulose 5-phosphate + H+ + NADPH <-> 2-C-methyl-D-erythritol 4-phosphate + NADP+ in the cytosol. 1-deoxy-D-xylulose reductoisomerase, reversible (EC 1.1.1.267), encoded by AC7_RS07755 or WP_003471572.1.
- 2-C-methyl-D-erythritol 4-phosphate + CTP + H+ -> 4-(cytidine 5-diphospho)-2-C-methyl-D-erythritol + Diphosphate in the cytosol. 2-C-methyl-D-erythritol 4-phosphate cytidylyltransferase (EC 2.7.7.60), encoded by WP_003471526.1 or AC7_RS05065 or AC7_RS12415 or ispD [WP_003459324.1].
- 4-(cytidine 5-diphospho)-2-C-methyl-D-erythritol + ATP -> 2-phospho-4-(cytidine 5-diphospho)-2-C-methyl-D-erythritol + ADP + H+ in the cytosol. 4-(cytidine 5-diphospho)-2-C-methyl-D-erythritol kinase (EC 2.7.1.148), encoded by AC7_RS02155.
- 2-phospho-4-(cytidine 5-diphospho)-2-C-methyl-D-erythritol -> 2-C-methyl-D-erythritol 2,4-cyclodiphosphate + CMP in the cytosol. 2-C-methyl-D-erythritol 2,4-cyclodiphosphate synthase (EC 4.6.1.12), encoded by WP_003454443.1 or AC7_RS06475.
- 2-C-methyl-D-erythritol 2,4-cyclodiphosphate + NADH -> 1-hydroxy-2-methyl-2-(E)-butenyl 4-diphosphate + H2O + NAD+ in the cytosol. 2C-methyl-D-erythritol 2,4 cyclodiphosphate dehydratase (EC 1.17.7.1), encoded by AC7_RS07745.
- 1-hydroxy-2-methyl-2-(E)-butenyl 4-diphosphate + H+ + NADH -> Dimethylallyl diphosphate + H2O + NAD+ in the cytosol. 1-hydroxy-2-methyl-2-(E)-butenyl 4-diphosphate reductase (dmpp) (EC 1.17.1.2), encoded by AC7_RS13330 or WP_003472970.1.
- 1-hydroxy-2-methyl-2-(E)-butenyl 4-diphosphate + H+ + NADPH <-> Dimethylallyl diphosphate + H2O + NADP+ in the cytosol. 4-hydroxy-3-methylbut-2-enyl diphosphate reductase (NADP), reversible (EC 1.17.1.2), encoded by WP_003472970.1 or AC7_RS13330.
- Dimethylallyl diphosphate + Leachianone G <-> Diphosphate + Sophoraflavanone G in the cytosol. dimethylallyl-diphosphate:leachianone-G 2-dimethylallyltransferase, encoded by AC7_RS13280.
- 1-hydroxy-2-methyl-2-(E)-butenyl 4-diphosphate + H+ + NADH -> H2O + Isopentenyl diphosphate + NAD+ in the cytosol. 1-hydroxy-2-methyl-2-(E)-butenyl 4-diphosphate reductase (ipdp) (EC 1.17.1.2), encoded by AC7_RS13330 or WP_003472970.1.
- 2-trans,6-trans,10-trans-geranylgeranyl diphosphate(3-) + Isopentenyl diphosphate -> all-trans-Pentaprenyl diphosphate + Diphosphate in the cytosol. geranylgeranyltranstransferase (EC 2.5.1.81), encoded by AC7_RS01585 or AC7_RS02215.
- Isopentenyl diphosphate + all-trans-Pentaprenyl diphosphate -> all-trans-Hexaprenyl diphosphate + Diphosphate in the cytosol. trans-pentaprenyltranstransferase (EC 2.5.1.90), encoded by AC7_RS02215 or AC7_RS01585.
- all-trans-Hexaprenyl diphosphate + Isopentenyl diphosphate -> all-trans-Heptaprenyl diphosphate + Diphosphate in the cytosol. trans-hexaprenyltranstransferase (EC 2.5.1.30), encoded by (AC7_RS02215 or AC7_RS01585) and unknown gene.
- all-trans-Heptaprenyl diphosphate + Isopentenyl diphosphate -> all-trans-Octaprenyl diphosphate + Diphosphate in the cytosol. all-trans-Heptaprenyltransferase (EC 2.5.1.90), no gene assigned.
- 1-hydroxy-2-methyl-2-(E)-butenyl 4-diphosphate + H+ + NADPH -> H2O + Isopentenyl diphosphate + NADP+ in the cytosol. isopentenyl-diphosphateNAD(P)+ oxidoreductase (EC 1.17.1.2), encoded by WP_003472970.1 or AC7_RS13330.
- H2O + O2 + Prenyl-L-cysteine -> L-cysteine + Hydrogen peroxide + Prenal in the cytosol. S-prenyl-L-cysteine:oxygen oxidoreductase, encoded by WP_003472075.1.

Genes: AC7_RS02155, AC7_RS13330, WP_003472970.1, AC7_RS07755, WP_003471572.1, AC7_RS00160, WP_003469044.1, AC7_RS01585, AC7_RS02215, AC7_RS13280, AC7_RS07745, WP_003454443.1, AC7_RS06475, WP_003471526.1, AC7_RS05065, AC7_RS12415, ispD, WP_003472075.1

Subsystem: Terpenoid backbone biosynthesis